One subsystem of 2702.93 (emmamglass/bacterialvaginosis_interactions), a genome-scale metabolic model of Gardnerella vaginalis: 6 reactions and 12 genes.
The model file names no subsystems; reactions are grouped by the subsystem or pathway that their identifiers have in BiGG, VMH, KEGG or MetaCyc, so a group may be only a fragment of its pathway.
Identifiers like sij:SCIP_0052 are KEGG genes, often of other species, which seem to stand in for this genome's matching genes.

reaction | equation | compartment | EC | gene rule | PMID
Digalactosyl-diacylglycerol galactohydrolase | 2,3-Di-O-acyl-1-O-(6-O-alpha-D-galactosyl-beta-D-galactosyl)-D- glycerol + H2O ⇌ MGDG + alpha-D-Galactose | cytosol | 3.2.1.22 | sij:SCIP_0052 or pdo:PSDT_1495 | -
Sn-Glycerol-3-Phosphate Phosphohydrolase | Glycerol-3-phosphate + H2O → Glycerol + Phosphate | cytosol | 3.1.3.21 | pdo:PSDT_0519 or goq:ACH46_11765 | -
Monoacylglycerol Acylhydrolase | Glyceride + H2O ⇌ Carboxylic acid + H+ + Glycerol | cytosol | 3.1.1.23, 3.1.1.79 | nbr:O3I_011180 | -
Phosphatidylglycerol:Membrane-Derived-Oligosaccharide-D-Glucose Glycerophosphotransferase | Diglucosyl-diacylglycerol + Phosphatidylglycerol ⇌ Glycerophosphoglycoglycerolipid + 1,2-Diacyl-sn-glycerol | cytosol | 2.7.8.20 | cdrk:B9W14_02320 | -
UDPglucose:1,2-diacylglycerol 3-D-glucosyltransferase | 1,2-Diacyl-sn-glycerol + UDP-glucose ⇌ Glcbeta1->3acyl2Gro + UDP | cytosol | 2.4.1.157, 2.4.1.336 | mpz:Marpi_0366 or bpsc:BBPC_0432 or tnr:Thena_0183 | -
ATP:1,2-diacylglycerol 3-phosphotransferase | ATP + 1,2-Diacyl-sn-glycerol ⇌ ADP + H+ + 1,2-diacyl-sn-glycerol 3-phosphate | cytosol | 2.7.1.107 | apr:Apre_0330 or anm:GFC28_1522 or sij:SCIP_0359 | -

Genes: sij:SCIP_0052, pdo:PSDT_1495, mpz:Marpi_0366, bpsc:BBPC_0432, tnr:Thena_0183, pdo:PSDT_0519, goq:ACH46_11765, nbr:O3I_011180, apr:Apre_0330, anm:GFC28_1522, sij:SCIP_0359, cdrk:B9W14_02320

Subsystem: Glycerolipid metabolism